Path2Models BMID000000140492: Glycerophospholipid metabolism
Organism: Prochlorococcus marinus (strain MIT 9313)
7 reactions and 6 genes.
The model assigns no subsystems; reactions are grouped by the KEGG pathway of their KEGG reaction, so a group may be only a fragment of its pathway. Arrows are two-way because the pipeline did not curate directions.

1. CDP-diacylglycerol:sn-glycerol-3-phosphate 3-phosphatidyltransferase (MNXR1099_i), EC 2.7.8.5
   H(+) + CMP + 3-(3-sn-phosphatidyl)-sn-glycerol 1-phosphate <=> a CDP-diacylglycerol + sn-glycerol 3-phosphate(2-)  (intracellular)
   Genes: PMT0518

2. CTP:phosphatidate cytidyltransferase (MNXR5890_i), EC 2.7.7.41
   H(+) + diphosphate(3-) + a CDP-diacylglycerol <=> H(+) + a 1,2-diacylglycerol-3-phosphate + CTP(3-)  (intracellular)
   Genes: PMT1065

3. acyl-CoA:1-acyl-sn-glycerol-3-phosphate 2-O-acyltransferase (MNXR7806_i), EC 2.3.1.51
   a 1,2-diacylglycerol-3-phosphate + CoA <=> 1-acyl-sn-glycerol 3-phosphate + acyl-CoA  (intracellular)
   Genes: PMT1998

4. acyl-CoA:sn-glycerol-3-phosphate 1-O-acyltransferase (MNXR6027_i), EC 2.3.1.15
   CoA + 1-acyl-sn-glycerol 3-phosphate <=> acyl-CoA + sn-glycerol 3-phosphate(2-)  (intracellular)
   Genes: PMT1401 or PMT1995

5. ATP:1,2-diacylglycerol 3-phosphotransferase (MNXR1417_i), EC 2.7.1.107
   H(+) + a 1,2-diacylglycerol-3-phosphate + ADP <=> ATP + 1,2-diacyl-sn-glycerol  (intracellular)
   Genes: PMT2066

6. 1,2-diacyl-sn-glycerol 3-phosphate phosphohydrolase (MNXR4097_i), EC 3.1.3.4, 3.1.3.81
   1,2-diacyl-sn-glycerol + phosphate <=> a 1,2-diacylglycerol-3-phosphate + H2O  (intracellular)
   Genes: PMT2066

7. CTP:1,2-diacyl-sn-glycerol 3-phosphotransferase (MNXR61271_i), EC 2.7.1.174
   H(+) + a 1,2-diacylglycerol-3-phosphate + CDP <=> 1,2-diacyl-sn-glycerol + CTP(3-)  (intracellular)
   Genes: PMT2066